Organism: Mus musculus
Category: Metabolite Pathway / Metabolic
Propagated by homology from SMP0037805

Summary:
A triglyceride (TG, triacylglycerol, TAG, or triacylglyceride) is an ester derived from glycerol and three fatty acids. Triglycerides are the main constituents of body fat in humans and other animals, as well as vegetable fat. They are also present in the blood to enable the bidirectional transference of adipose fat and blood glucose from the liver, and are a major component of human skin oils (Wikipedia). De novo biosynthesis of triglycerides is also known as the phosphatidic acid pathway, and it is mainly associated with the liver and adipose tissue. All membrane-localized enzymes are coloured dark green in the image. First, dihydroxyacetone phosphate (or glycerone phosphate) from glycolysis is used by the cytosolic enzyme glycerol-3-phosphate dehydrogenase [NAD(+)] to synthesize sn-glycerol 3-phosphate. Second, the mitochondrial outer membrane enzyme glycerol-3-phosphate acyltransferase esterifies an acyl-group to the sn-1 position of sn-glycerol 3-phosphate to form 1-acyl-sn-glycerol 3-phosphate (lysophosphatidic acid or LPA). The next three steps are localized to the endoplasmic reticulum membrane. The enzyme 1-acyl-sn-glycerol-3-phosphate acyltransferase converts LPA into phosphatidic acid (1,2-diacyl-sn-glycerol 3-phosphate) by esterifying an acyl-group to the sn-2 position of the glycerol backbone. Next, magnesium-dependent phosphatidate phosphatase catalyzes the conversion of phosphatidic acid into diacylglycerol. Last, the enzyme diacylglycerol O-acyltransferase synthesizes triacylglycerol from diacylglycerol and a fatty acyl-CoA.

Reactions and transport:
1. NADH + Dihydroxyacetone phosphate + Hydrogen Ion => NAD + Glycerol 3-phosphate; enzyme: Glycerol-3-phosphate dehydrogenase [NAD(+)], cytoplasmic (Gpd1)
2. Octanoyl-CoA + Glycerol 3-phosphate => Coenzyme A + LPA(8:0/0:0); enzyme: Glycerol-3-phosphate acyltransferase 1, mitochondrial (Gpam)
3. Transport: LPA(8:0/0:0) [Mitochondrial Outer Membrane] => LPA(8:0/0:0) [Endoplasmic Reticulum Membrane]
4. LPA(8:0/0:0) + Isoheneicosanoyl-CoA => Coenzyme A + PA(8:0/i-21:0); enzyme: 1-acyl-sn-glycerol-3-phosphate acyltransferase beta (Agpat2)
5. Water + PA(8:0/i-21:0) => DG(8:0/i-21:0/0:0) + Phosphate; enzyme: Phosphatidate phosphatase LPIN1 (Lpin1)
6. DG(8:0/i-21:0/0:0) + Isodocosanoyl-CoA => Coenzyme A + TG(8:0/i-21:0/i-22:0); enzyme: Diacylglycerol O-acyltransferase 1 (Dgat1)

Linked pathways:
Glycolysis via Dihydroxyacetone phosphate

Proteins:
Diacylglycerol O-acyltransferase 1 (Dgat1, Q9Z2A7); Glycerol-3-phosphate acyltransferase 1, mitochondrial (Gpam, Q61586); Phosphatidate phosphatase LPIN1 (Lpin1, Q91ZP3); 1-acyl-sn-glycerol-3-phosphate acyltransferase beta (Agpat2, Q8K3K7); Glycerol-3-phosphate dehydrogenase [NAD(+)], cytoplasmic (Gpd1, P13707)

Metabolites:
Coenzyme A; DG(8:0/i-21:0/0:0); Dihydroxyacetone phosphate; Glycerol 3-phosphate; Hydrogen Ion; Isodocosanoyl-CoA; Isoheneicosanoyl-CoA; LPA(8:0/0:0); NAD; NADH; Octanoyl-CoA; PA(8:0/i-21:0); Phosphate; TG(8:0/i-21:0/i-22:0); Water

References:
PMID 8944226, PMID 3027100, PMID 3755721, PMID 3015943, PMID 11792863, PMID 11138012, PMID 16141072

Pathway: De Novo Triacylglycerol Biosynthesis TG(8:0/i-21:0/i-22:0) (SMP0103050, PW104090)